# Biosynthesis of secondary metabolites - Bifidobacterium breve 689b (part 1 of 2)
KEGG pathway bbrv01110
Organism: Bifidobacterium breve 689b (Prokaryotes > Bacteria > Actinomycetota > Bifidobacterium)
Derived from the reference map by orthology, which does not show that the pathway is active here.
Class: Pathway map

[Valine/isoleucine biosynthesis, pyruvate => valine / 2-oxobutanoate => isoleucine (module M00019, complete in this genome)]
1) Pyruvate <=> (S)-2-Acetolactate. (S)-2-Acetolactate + CO2 <=> 2 Pyruvate (R00226, EC 2.2.1.6). Catalysed by acetolactate synthase I/II/III large subunit: B689b_0387; acetolactate synthase I/III small subunit: B689b_0386.
2) (S)-2-Acetolactate <=> 3-Hydroxy-3-methyl-2-oxobutanoic acid (R05071, EC 1.1.1.86). Catalysed by ketol-acid reductoisomerase: B689b_0095, B689b_0096.
3) 3-Hydroxy-3-methyl-2-oxobutanoic acid <=> (R)-2,3-Dihydroxy-3-methylbutanoate. (R)-2,3-Dihydroxy-3-methylbutanoate + NADP+ <=> 3-Hydroxy-3-methyl-2-oxobutanoic acid + NADPH + H+ (R04440, EC 1.1.1.86). Catalysed by ketol-acid reductoisomerase: B689b_0095, B689b_0096.
Alternative to steps 2-3: (S)-2-Acetolactate => (R)-2,3-Dihydroxy-3-methylbutanoate. (R)-2,3-Dihydroxy-3-methylbutanoate + NADP+ <=> (S)-2-Acetolactate + NADPH + H+ (R04439, EC 1.1.1.86). Catalysed by ketol-acid reductoisomerase: B689b_0095, B689b_0096.
4) (R)-2,3-Dihydroxy-3-methylbutanoate <=> 3-Methyl-2-oxobutanoic acid. (R)-2,3-Dihydroxy-3-methylbutanoate <=> 3-Methyl-2-oxobutanoic acid + H2O (R04441, EC 4.2.1.9). Catalysed by dihydroxy-acid dehydratase: B689b_1420.
5) 3-Methyl-2-oxobutanoic acid <=> L-Valine. L-Valine + 2-Oxoglutarate <=> 3-Methyl-2-oxobutanoic acid + L-Glutamate (R01214, EC 2.6.1.42). Catalysed by branched-chain amino acid aminotransferase: B689b_0938.
6) New starting compound: 2-Oxobutanoate <=> (S)-2-Aceto-2-hydroxybutanoate. Pyruvate + 2-Oxobutanoate <=> (S)-2-Aceto-2-hydroxybutanoate + CO2 (R08648, EC 2.2.1.6). Catalysed by acetolactate synthase I/II/III large subunit: B689b_0387; acetolactate synthase I/III small subunit: B689b_0386.
7) (S)-2-Aceto-2-hydroxybutanoate <=> (R)-3-Hydroxy-3-methyl-2-oxopentanoate (R05069, EC 1.1.1.86). Catalysed by ketol-acid reductoisomerase: B689b_0095, B689b_0096.
8) (R)-3-Hydroxy-3-methyl-2-oxopentanoate <=> (R)-2,3-Dihydroxy-3-methylpentanoate. (R)-2,3-Dihydroxy-3-methylpentanoate + NADP+ <=> (R)-3-Hydroxy-3-methyl-2-oxopentanoate + NADPH + H+ (R05068, EC 1.1.1.86). Catalysed by ketol-acid reductoisomerase: B689b_0095, B689b_0096.
9) (R)-2,3-Dihydroxy-3-methylpentanoate <=> (S)-3-Methyl-2-oxopentanoic acid. (R)-2,3-Dihydroxy-3-methylpentanoate <=> (S)-3-Methyl-2-oxopentanoic acid + H2O (R05070, EC 4.2.1.9). Catalysed by dihydroxy-acid dehydratase: B689b_1420.
10) (S)-3-Methyl-2-oxopentanoic acid <=> L-Isoleucine. L-Isoleucine + 2-Oxoglutarate <=> (S)-3-Methyl-2-oxopentanoic acid + L-Glutamate (R02199, EC 2.6.1.42). Catalysed by branched-chain amino acid aminotransferase: B689b_0938.

[Threonine biosynthesis, aspartate => homoserine => threonine (module M00018, complete in this genome)]
1) L-Aspartate <=> 4-Phospho-L-aspartate. ATP + L-Aspartate <=> ADP + 4-Phospho-L-aspartate (R00480, EC 2.7.2.4). Catalysed by aspartate kinase: B689b_0135.
2) 4-Phospho-L-aspartate <=> L-Aspartate 4-semialdehyde. L-Aspartate 4-semialdehyde + Orthophosphate + NADP+ <=> 4-Phospho-L-aspartate + NADPH + H+ (R02291, EC 1.2.1.11). Catalysed by aspartate-semialdehyde dehydrogenase: B689b_0137.
3) L-Aspartate 4-semialdehyde <=> L-Homoserine. L-Homoserine + NAD+ <=> L-Aspartate 4-semialdehyde + NADH + H+ (R01773, EC 1.1.1.3). Catalysed by homoserine dehydrogenase: B689b_1780. Alternatively: L-Homoserine + NADP+ <=> L-Aspartate 4-semialdehyde + NADPH + H+ (R01775, EC 1.1.1.3). Catalysed by homoserine dehydrogenase: B689b_1780.
4) L-Homoserine <=> O-Phospho-L-homoserine. ATP + L-Homoserine <=> ADP + O-Phospho-L-homoserine (R01771, EC 2.7.1.39). Catalysed by homoserine kinase: B689b_1779.
5) O-Phospho-L-homoserine <=> L-Threonine. O-Phospho-L-homoserine + H2O <=> L-Threonine + Orthophosphate (R01466, EC 4.2.3.1). Catalysed by threonine synthase: B689b_0732.

[Leucine biosynthesis, 2-oxoisovalerate => 2-oxoisocaproate (module M00432, complete in this genome)]
1) 3-Methyl-2-oxobutanoic acid + Acetyl-CoA <=> alpha-Isopropylmalate. alpha-Isopropylmalate + CoA <=> Acetyl-CoA + 3-Methyl-2-oxobutanoic acid + H2O (R01213, EC 2.3.3.13). Catalysed by 2-isopropylmalate synthase: B689b_0154.
2) alpha-Isopropylmalate <=> (2R,3S)-3-Isopropylmalate. alpha-Isopropylmalate <=> 2-Isopropylmaleate + H2O (R03968, EC 4.2.1.33). Catalysed by 3-isopropylmalate/(R)-2-methylmalate dehydratase large subunit: B689b_1798; 3-isopropylmalate/(R)-2-methylmalate dehydratase small subunit: B689b_1797. Then: (2R,3S)-3-Isopropylmalate <=> 2-Isopropylmaleate + H2O (R04001, EC 4.2.1.33). Catalysed by 3-isopropylmalate/(R)-2-methylmalate dehydratase large subunit: B689b_1798; 3-isopropylmalate/(R)-2-methylmalate dehydratase small subunit: B689b_1797.
3) (2R,3S)-3-Isopropylmalate => 4-Methyl-2-oxopentanoate. (2R,3S)-3-Isopropylmalate + NAD+ <=> (2S)-2-Isopropyl-3-oxosuccinate + NADH + H+ (R04426, EC 1.1.1.85). Catalysed by 3-isopropylmalate dehydrogenase: B689b_0463. Then: 4-Methyl-2-oxopentanoate + CO2 <=> (2S)-2-Isopropyl-3-oxosuccinate (R01652). Non-enzymatic.

[dTDP-L-Rha biosynthesis, Glc-1P => dTDP-L-Rha (module M00793, complete in this genome)]
1) D-Glucose 1-phosphate <=> dTDP-glucose. dTTP + D-Glucose 1-phosphate <=> Diphosphate + dTDP-glucose (R02328, EC 2.7.7.24). Catalysed by glucose-1-phosphate thymidylyltransferase: B689b_1834.
2) dTDP-glucose <=> dTDP-4-oxo-6-deoxy-D-glucose. dTDP-glucose <=> dTDP-4-oxo-6-deoxy-D-glucose + H2O (R06513, EC 4.2.1.46). Catalysed by dTDP-glucose 4,6-dehydratase: B689b_1836.
3) dTDP-4-oxo-6-deoxy-D-glucose <=> dTDP-4-dehydro-beta-L-rhamnose (R06514, EC 5.1.3.13). Catalysed by dTDP-4-dehydrorhamnose 3,5-epimerase/reductase: B689b_1835.
4) dTDP-4-dehydro-beta-L-rhamnose <=> dTDP-L-rhamnose. dTDP-L-rhamnose + NADP+ <=> dTDP-4-dehydro-beta-L-rhamnose + NADPH + H+ (R02777, EC 1.1.1.133). Catalysed by dTDP-4-dehydrorhamnose 3,5-epimerase/reductase: B689b_1835.

[Histidine biosynthesis, PRPP => histidine (module M00026, partly present)]
1) 5-Phospho-alpha-D-ribose 1-diphosphate <=> 1-(5-Phospho-D-ribosyl)-ATP. 1-(5-Phospho-D-ribosyl)-ATP + Diphosphate <=> ATP + 5-Phospho-alpha-D-ribose 1-diphosphate (R01071, EC 2.4.2.17). Catalysed by ATP phosphoribosyltransferase: B689b_1056.
2) 1-(5-Phospho-D-ribosyl)-ATP <=> Phosphoribosyl-AMP. 1-(5-Phospho-D-ribosyl)-ATP + H2O <=> Phosphoribosyl-AMP + Diphosphate (R04035, EC 3.6.1.31). Catalysed by phosphoribosyl-ATP pyrophosphohydrolase: B689b_1057.
3) Phosphoribosyl-AMP <=> 5-(5-Phospho-D-ribosylaminoformimino)-1-(5-phosphoribosyl)-imidazole-4-carboxamide. Phosphoribosyl-AMP + H2O <=> 5-(5-Phospho-D-ribosylaminoformimino)-1-(5-phosphoribosyl)-imidazole-4-carboxamide (R04037, EC 3.5.4.19). Catalysed by phosphoribosyl-AMP cyclohydrolase: B689b_1109.
4) 5-(5-Phospho-D-ribosylaminoformimino)-1-(5-phosphoribosyl)-imidazole-4-carboxamide <=> N-(5'-Phospho-D-1'-ribulosylformimino)-5-amino-1-(5''-phospho-D-ribosyl)-4-imidazolecarboxamide (R04640, EC 5.3.1.16). Catalysed by phosphoribosyl isomerase A: B689b_1309.
5) N-(5'-Phospho-D-1'-ribulosylformimino)-5-amino-1-(5''-phospho-D-ribosyl)-4-imidazolecarboxamide <=> D-erythro-1-(Imidazol-4-yl)glycerol 3-phosphate. N-(5'-Phospho-D-1'-ribulosylformimino)-5-amino-1-(5''-phospho-D-ribosyl)-4-imidazolecarboxamide + L-Glutamine <=> D-erythro-1-(Imidazol-4-yl)glycerol 3-phosphate + 1-(5'-Phosphoribosyl)-5-amino-4-imidazolecarboxamide + L-Glutamate (R04558, EC 4.3.2.10). Catalysed by imidazole glycerol-phosphate synthase subunit HisF: B689b_1110; imidazole glycerol-phosphate synthase subunit HisH: B689b_1310.
6) D-erythro-1-(Imidazol-4-yl)glycerol 3-phosphate <=> 3-(Imidazol-4-yl)-2-oxopropyl phosphate. D-erythro-1-(Imidazol-4-yl)glycerol 3-phosphate <=> 3-(Imidazol-4-yl)-2-oxopropyl phosphate + H2O (R03457, EC 4.2.1.19). Catalysed by imidazoleglycerol-phosphate dehydratase: B689b_1312.
7) 3-(Imidazol-4-yl)-2-oxopropyl phosphate <=> L-Histidinol phosphate. L-Histidinol phosphate + 2-Oxoglutarate <=> 3-(Imidazol-4-yl)-2-oxopropyl phosphate + L-Glutamate (R03243, EC 2.6.1.9). Catalysed by histidinol-phosphate aminotransferase: B689b_1313.
8) L-Histidinol phosphate <=> L-Histidinol. Reaction R03013. No gene is listed for this step.
9) L-Histidinol <=> L-Histidinal. L-Histidinol + NAD+ <=> L-Histidinal + NADH + H+ (R03012, EC 1.1.1.23). Catalysed by histidinol dehydrogenase: B689b_1314.
10) L-Histidinal <=> L-Histidine. L-Histidinal + H2O + NAD+ <=> L-Histidine + NADH + H+ (R01163, EC 1.1.1.23). Catalysed by histidinol dehydrogenase: B689b_1314.

[C5 isoprenoid biosynthesis, non-mevalonate pathway (module M00096, partly present)]
1) D-Glyceraldehyde 3-phosphate + Pyruvate <=> 1-Deoxy-D-xylulose 5-phosphate. Pyruvate + D-Glyceraldehyde 3-phosphate <=> 1-Deoxy-D-xylulose 5-phosphate + CO2 (R05636, EC 2.2.1.7). Catalysed by 1-deoxy-D-xylulose-5-phosphate synthase: B689b_0562.
2) 1-Deoxy-D-xylulose 5-phosphate <=> 2-C-Methyl-D-erythritol 4-phosphate. 2-C-Methyl-D-erythritol 4-phosphate + NADP+ <=> 1-Deoxy-D-xylulose 5-phosphate + NADPH + H+ (R05688, EC 1.1.1.267). Catalysed by 1-deoxy-D-xylulose-5-phosphate reductoisomerase: B689b_0666.
3) 2-C-Methyl-D-erythritol 4-phosphate <=> 4-(Cytidine 5'-diphospho)-2-C-methyl-D-erythritol. 2-C-Methyl-D-erythritol 4-phosphate + CTP <=> 4-(Cytidine 5'-diphospho)-2-C-methyl-D-erythritol + Diphosphate (R05633, EC 2.7.7.60). Catalysed by 2-C-methyl-D-erythritol 4-phosphate cytidylyltransferase: B689b_1730.
4) 4-(Cytidine 5'-diphospho)-2-C-methyl-D-erythritol <=> 2-Phospho-4-(cytidine 5'-diphospho)-2-C-methyl-D-erythritol. 4-(Cytidine 5'-diphospho)-2-C-methyl-D-erythritol + ATP <=> 2-Phospho-4-(cytidine 5'-diphospho)-2-C-methyl-D-erythritol + ADP (R05634, EC 2.7.1.148). Catalysed by 4-diphosphocytidyl-2-C-methyl-D-erythritol kinase: B689b_1933.
5) 2-Phospho-4-(cytidine 5'-diphospho)-2-C-methyl-D-erythritol <=> 2-C-Methyl-D-erythritol 2,4-cyclodiphosphate. 2-Phospho-4-(cytidine 5'-diphospho)-2-C-methyl-D-erythritol <=> 2-C-Methyl-D-erythritol 2,4-cyclodiphosphate + CMP (R05637, EC 4.6.1.12). Catalysed by 2-C-methyl-D-erythritol 2,4-cyclodiphosphate synthase: B689b_0765.
6) 2-C-Methyl-D-erythritol 2,4-cyclodiphosphate <=> 1-Hydroxy-2-methyl-2-butenyl 4-diphosphate. 2-C-Methyl-D-erythritol 2,4-cyclodiphosphate + 2 Reduced ferredoxin <=> 1-Hydroxy-2-methyl-2-butenyl 4-diphosphate + H2O + 2 Oxidized ferredoxin (R08689, EC 1.17.7.1). Catalysed by (E)-4-hydroxy-3-methylbut-2-enyl-diphosphate synthase: B689b_0667. Alternatively: 1-Hydroxy-2-methyl-2-butenyl 4-diphosphate + H2O + Oxidized flavodoxin <=> 2-C-Methyl-D-erythritol 2,4-cyclodiphosphate + Reduced flavodoxin (R10859, EC 1.17.7.3). Catalysed by (E)-4-hydroxy-3-methylbut-2-enyl-diphosphate synthase: B689b_0667.
7) 1-Hydroxy-2-methyl-2-butenyl 4-diphosphate <=> Isopentenyl diphosphate. 1-Hydroxy-2-methyl-2-butenyl 4-diphosphate + 2 Reduced ferredoxin + 2 H+ <=> Isopentenyl diphosphate + 2 Oxidized ferredoxin + H2O (R05884, EC 1.17.7.4). Catalysed by 4-hydroxy-3-methylbut-2-en-1-yl diphosphate reductase: B689b_1264.
8) Isopentenyl diphosphate <=> Dimethylallyl diphosphate. Reaction R01123. No gene is listed for this step.

[Lysine biosynthesis, DAP aminotransferase pathway, aspartate => lysine (module M00527, partly present)]
1) L-Aspartate <=> 4-Phospho-L-aspartate. Reaction R00480 (B689b_0135), as in step 1 of module M00018.
2) 4-Phospho-L-aspartate <=> L-Aspartate 4-semialdehyde. Reaction R02291 (B689b_0137), as in step 2 of module M00018.
3) L-Aspartate 4-semialdehyde <=> (2S,4S)-4-Hydroxy-2,3,4,5-tetrahydrodipicolinate. L-Aspartate 4-semialdehyde + Pyruvate <=> (2S,4S)-4-Hydroxy-2,3,4,5-tetrahydrodipicolinate + H2O (R10147, EC 4.3.3.7). Catalysed by 4-hydroxy-tetrahydrodipicolinate synthase: B689b_0147, B689b_0487.
4) (2S,4S)-4-Hydroxy-2,3,4,5-tetrahydrodipicolinate <=> 2,3,4,5-Tetrahydrodipicolinate. 2,3,4,5-Tetrahydrodipicolinate + NAD+ + H2O <=> (2S,4S)-4-Hydroxy-2,3,4,5-tetrahydrodipicolinate + NADH + H+ (R04198, EC 1.17.1.8). Catalysed by 4-hydroxy-tetrahydrodipicolinate reductase: B689b_0486. Alternatively: 2,3,4,5-Tetrahydrodipicolinate + NADP+ + H2O <=> (2S,4S)-4-Hydroxy-2,3,4,5-tetrahydrodipicolinate + NADPH + H+ (R04199, EC 1.17.1.8). Catalysed by 4-hydroxy-tetrahydrodipicolinate reductase: B689b_0486.
5) 2,3,4,5-Tetrahydrodipicolinate <=> LL-2,6-Diaminoheptanedioate. Reaction R07613. No gene is listed for this step.
6) LL-2,6-Diaminoheptanedioate <=> meso-2,6-Diaminoheptanedioate (R02735, EC 5.1.1.7). Catalysed by diaminopimelate epimerase: B689b_0656.
7) meso-2,6-Diaminoheptanedioate <=> L-Lysine. meso-2,6-Diaminoheptanedioate <=> L-Lysine + CO2 (R00451, EC 4.1.1.20). Catalysed by diaminopimelate decarboxylase: B689b_1783.

[Shikimate pathway, phosphoenolpyruvate + erythrose-4P => chorismate (module M00022, partly present)]
1) Phosphoenolpyruvate + D-Erythrose 4-phosphate <=> 2-Dehydro-3-deoxy-D-arabino-heptonate 7-phosphate. Phosphoenolpyruvate + D-Erythrose 4-phosphate + H2O <=> 2-Dehydro-3-deoxy-D-arabino-heptonate 7-phosphate + Orthophosphate (R01826, EC 2.5.1.54). Catalysed by 3-deoxy-7-phosphoheptulonate synthase: B689b_1725, B689b_1726.
2) 2-Dehydro-3-deoxy-D-arabino-heptonate 7-phosphate <=> 3-Dehydroquinate. 2-Dehydro-3-deoxy-D-arabino-heptonate 7-phosphate <=> 3-Dehydroquinate + Orthophosphate (R03083, EC 4.2.3.4). Catalysed by shikimate kinase / 3-dehydroquinate synthase: B689b_0914.
3) 3-Dehydroquinate <=> 3-Dehydroshikimate. 3-Dehydroquinate <=> 3-Dehydroshikimate + H2O (R03084, EC 4.2.1.10). Catalysed by 3-dehydroquinate dehydratase II: B689b_0915.
4) 3-Dehydroshikimate <=> Shikimate. Reaction R02413. No gene is listed for this step.
5) Shikimate <=> Shikimate 3-phosphate. ATP + Shikimate <=> ADP + Shikimate 3-phosphate (R02412, EC 2.7.1.71). Catalysed by shikimate kinase / 3-dehydroquinate synthase: B689b_0914.
6) Shikimate 3-phosphate <=> 5-O-(1-Carboxyvinyl)-3-phosphoshikimate. Phosphoenolpyruvate + Shikimate 3-phosphate <=> Orthophosphate + 5-O-(1-Carboxyvinyl)-3-phosphoshikimate (R03460, EC 2.5.1.19). Catalysed by 3-phosphoshikimate 1-carboxyvinyltransferase: B689b_0788.
7) 5-O-(1-Carboxyvinyl)-3-phosphoshikimate <=> Chorismate. 5-O-(1-Carboxyvinyl)-3-phosphoshikimate <=> Chorismate + Orthophosphate (R01714, EC 4.2.3.5). Catalysed by chorismate synthase: B689b_0913.

[Ornithine-ammonia cycle (module M00978, partly present)]
1) Ammonia <=> L-Glutamine. ATP + L-Glutamate + Ammonia <=> ADP + Orthophosphate + L-Glutamine (R00253, EC 6.3.1.2). Catalysed by glutamine synthetase: B689b_0681, B689b_1307.
2) L-Glutamine <=> Carbamoyl phosphate. 2 ATP + L-Glutamine + HCO3- + H2O <=> 2 ADP + Orthophosphate + L-Glutamate + Carbamoyl phosphate (R00575, EC 6.3.5.5). Catalysed by carbamoyl-phosphate synthase large subunit: B689b_0642; carbamoyl-phosphate synthase small subunit: B689b_0641.
3) Carbamoyl phosphate <=> L-Citrulline. Carbamoyl phosphate + L-Ornithine <=> Orthophosphate + L-Citrulline (R01398, EC 2.1.3.3). Catalysed by ornithine carbamoyltransferase: B689b_0697.
4) L-Citrulline <=> N-(L-Arginino)succinate. ATP + L-Citrulline + L-Aspartate <=> AMP + Diphosphate + N-(L-Arginino)succinate (R01954, EC 6.3.4.5). Catalysed by argininosuccinate synthase: B689b_0699.
5) N-(L-Arginino)succinate <=> L-Arginine. N-(L-Arginino)succinate <=> Fumarate + L-Arginine (R01086, EC 4.3.2.1). Catalysed by argininosuccinate lyase: B689b_0706.
6) L-Arginine <=> CO2 + Ammonia. Reaction R13308. No gene is listed for this step.

[Phenylalanine biosynthesis, chorismate => phenylpyruvate => phenylalanine (module M00024, partly present)]
1) Chorismate <=> Prephenate (R01715, EC 5.4.99.5). Catalysed by chorismate mutase: B689b_0273; chorismate mutase / prephenate dehydratase: B689b_1236.
2) Prephenate <=> Phenylpyruvate. Prephenate <=> Phenylpyruvate + H2O + CO2 (R01373, EC 4.2.1.51). Catalysed by chorismate mutase / prephenate dehydratase: B689b_1236.
3) Phenylpyruvate <=> L-Phenylalanine. L-Phenylalanine + 2-Oxoglutarate <=> Phenylpyruvate + L-Glutamate (R00694, EC 2.6.1.1, 2.6.1.9). Catalysed by aspartate aminotransferase: B689b_1759; histidinol-phosphate aminotransferase: B689b_1313; aspartate aminotransferase: B689b_1003.

[C10-C20 isoprenoid biosynthesis, bacteria (module M00364, partly present)]
1) Dimethylallyl diphosphate + Isopentenyl diphosphate <=> Geranyl diphosphate. Dimethylallyl diphosphate + Isopentenyl diphosphate <=> Diphosphate + Geranyl diphosphate (R01658, EC 2.5.1.1). Catalysed by geranylgeranyl diphosphate synthase, type I: B689b_1198.
2) Geranyl diphosphate + Isopentenyl diphosphate <=> trans,trans-Farnesyl diphosphate. Geranyl diphosphate + Isopentenyl diphosphate <=> Diphosphate + trans,trans-Farnesyl diphosphate (R02003, EC 2.5.1.10). Catalysed by geranylgeranyl diphosphate synthase, type I: B689b_1198.
3) trans,trans-Farnesyl diphosphate + Isopentenyl diphosphate <=> Geranylgeranyl diphosphate. trans,trans-Farnesyl diphosphate + Isopentenyl diphosphate <=> Diphosphate + Geranylgeranyl diphosphate (R02061, EC 2.5.1.29). Catalysed by geranylgeranyl diphosphate synthase, type I: B689b_1198.

[Trehalose biosynthesis, D-glucose-1P => trehalose (module M00565, partly present)]
1) D-Glucose 1-phosphate <=> ADP-glucose. ATP + D-Glucose 1-phosphate <=> Diphosphate + ADP-glucose (R00948, EC 2.7.7.27). Catalysed by glucose-1-phosphate adenylyltransferase: B689b_0924.
2) ADP-glucose <=> Amylose. Reaction R02421. No gene is listed for this step.
3) Amylose <=> Starch (R02110, EC 2.4.1.18). Catalysed by 1,4-alpha-glucan branching enzyme: B689b_0763.
4) Starch <=> Maltodextrin. Starch + n H2O <=> (n+1) Maltodextrin (R11261, EC 3.2.1.68). Catalysed by isoamylase: B689b_0780, B689b_1682.
5) Maltodextrin <=> 1-alpha-D-[(1->4)-alpha-D-Glucosyl](n-1)-alpha-D-glucopyranoside. Reaction R01824. No gene is listed for this step.
6) 1-alpha-D-[(1->4)-alpha-D-Glucosyl](n-1)-alpha-D-glucopyranoside <=> alpha,alpha-Trehalose. Reaction R11256. No gene is listed for this step.

[Further reactions]
L-Glutamate <=> L-Glutamyl-tRNA(Glu). tRNA(Glu) + L-Glutamate + ATP <=> L-Glutamyl-tRNA(Glu) + Diphosphate + AMP (R05578, EC 6.1.1.17). Catalysed by glutamyl-tRNA synthetase: B689b_0177.
2-Phosphoglycolate <=> Glycolate. 2-Phosphoglycolate + H2O <=> Glycolate + Orthophosphate (R01334, EC 3.1.3.18). Catalysed by phosphoglycolate phosphatase: B689b_1047, B689b_1440.
Glycine <=> Ammonia. Glycine + Tetrahydrofolate + NAD+ <=> 5,10-Methylenetetrahydrofolate + Ammonia + CO2 + NADH + H+ (R01221, EC 1.4.1.27). Catalysed by dihydrolipoyl dehydrogenase: B689b_0683; glycine cleavage system H protein: B689b_0460.
Riboflavin <=> FMN. ATP + Riboflavin <=> ADP + FMN (R00549, EC 2.7.1.26). Catalysed by riboflavin kinase / FMN adenylyltransferase: B689b_1633.
FMN <=> FAD. ATP + FMN <=> Diphosphate + FAD (R00161, EC 2.7.7.2). Catalysed by riboflavin kinase / FMN adenylyltransferase: B689b_1633.
1,4-Dihydroxy-2-naphthoate + all-trans-Polyprenyl diphosphate <=> Demethylmenaquinol. all-trans-Polyprenyl diphosphate + 1,4-Dihydroxy-2-naphthoate <=> Demethylmenaquinol + Diphosphate + CO2 (R10757, EC 2.5.1.74). Catalysed by 1,4-dihydroxy-2-naphthoate polyprenyltransferase: B689b_1604.
Indoleglycerol phosphate <=> Indole. Indoleglycerol phosphate <=> Indole + D-Glyceraldehyde 3-phosphate (R02340, EC 4.2.1.20). Catalysed by tryptophan synthase alpha chain: B689b_1060; tryptophan synthase beta chain: B689b_1061.
L-Methionine <=> S-Adenosyl-L-methionine. Orthophosphate + Diphosphate + S-Adenosyl-L-methionine <=> ATP + L-Methionine + H2O (R00177, EC 2.5.1.6). Catalysed by S-adenosylmethionine synthetase: B689b_1422.
Acetyl-CoA + Oxaloacetate <=> Citrate. Citrate + CoA <=> Acetyl-CoA + H2O + Oxaloacetate (R00351, EC 2.3.3.1). Catalysed by citrate synthase: B689b_1492.
Citrate <=> cis-Aconitate. Citrate <=> cis-Aconitate + H2O (R01325, EC 4.2.1.3). Catalysed by aconitate hydratase A / 2-methylisocitrate dehydratase: B689b_1220.
cis-Aconitate <=> Isocitrate. Isocitrate <=> cis-Aconitate + H2O (R01900, EC 4.2.1.3). Catalysed by aconitate hydratase A / 2-methylisocitrate dehydratase: B689b_1220.
Chorismate <=> Anthranilate. Chorismate + Ammonia <=> Anthranilate + Pyruvate + H2O (R00985, EC 4.1.3.27). Catalysed by anthranilate synthase component I: B689b_1108.
Chorismate <=> Anthranilate. Chorismate + L-Glutamine <=> Anthranilate + Pyruvate + L-Glutamate (R00986, EC 4.1.3.27). Catalysed by anthranilate synthase component I: B689b_1108.
Anthranilate <=> N-(5-Phospho-D-ribosyl)anthranilate. N-(5-Phospho-D-ribosyl)anthranilate + Diphosphate <=> Anthranilate + 5-Phospho-alpha-D-ribose 1-diphosphate (R01073, EC 2.4.2.18). Catalysed by anthranilate phosphoribosyltransferase: B689b_1202.
N-(5-Phospho-D-ribosyl)anthranilate <=> 1-(2-Carboxyphenylamino)-1-deoxy-D-ribulose 5-phosphate (R03509, EC 5.3.1.24). Catalysed by phosphoribosylanthranilate isomerase: B689b_1443; phosphoribosyl isomerase A: B689b_1309.
Indoleglycerol phosphate <=> L-Tryptophan. L-Serine + Indoleglycerol phosphate <=> L-Tryptophan + D-Glyceraldehyde 3-phosphate + H2O (R02722, EC 4.2.1.20). Catalysed by tryptophan synthase alpha chain: B689b_1060; tryptophan synthase beta chain: B689b_1061.
L-Arogenate <=> L-Phenylalanine. L-Arogenate <=> L-Phenylalanine + H2O + CO2 (R00691, EC 4.2.1.51). Catalysed by chorismate mutase / prephenate dehydratase: B689b_1236.
L-Glutamate + L-Cysteine => gamma-L-Glutamyl-L-cysteine. ATP + L-Glutamate + L-Cysteine <=> ADP + Orthophosphate + gamma-L-Glutamyl-L-cysteine (R00894, EC 6.3.2.2). Catalysed by glutamate---cysteine ligase: B689b_1474.
trans,trans-Farnesyl diphosphate <=> di-trans,poly-cis-Undecaprenyl diphosphate. trans,trans-Farnesyl diphosphate + 8 Isopentenyl diphosphate <=> di-trans,poly-cis-Undecaprenyl diphosphate + 8 Diphosphate (R06447, EC 2.5.1.31). Catalysed by undecaprenyl diphosphate synthase: B689b_0670.
Acetyl-CoA <=> Malonyl-CoA. ATP + Acetyl-CoA + HCO3- <=> ADP + Orthophosphate + Malonyl-CoA (R00742, EC 6.4.1.2). Catalysed by acetyl-CoA/propionyl-CoA/long-chain acyl-CoA carboxylase, biotin carboxylase, biotin carboxyl carrier protein: B689b_1749.
Acetaldehyde <=> Acetate. Acetaldehyde + NAD+ + H2O <=> Acetate + NADH + H+ (R00710, EC 1.2.1.3). Catalysed by aldehyde dehydrogenase (NAD+): B689b_0577.
cis-beta-D-Glucosyl-2-hydroxycinnamate <=> cis-2-Hydroxycinnamate. cis-beta-D-Glucosyl-2-hydroxycinnamate + H2O <=> cis-2-Hydroxycinnamate + D-Glucose (R04998, EC 3.2.1.21). Catalysed by beta-glucosidase: B689b_1167, B689b_1452, B689b_1463, B689b_1924, B689b_1928; beta-glucosidase: B689b_1690.
Malonyl-CoA <=> Dodecanoyl-[acyl-carrier protein]. Malonyl-CoA + Acetyl-CoA <=> Dodecanoyl-[acyl-carrier protein] (R11671). Catalysed by 3-oxoacyl-[acyl-carrier protein] reductase: B689b_0118.
L-Aspartate <=> Oxaloacetate. L-Aspartate + 2-Oxoglutarate <=> Oxaloacetate + L-Glutamate (R00355, EC 2.6.1.1). Catalysed by aspartate aminotransferase: B689b_1759; aspartate aminotransferase: B689b_1003.
Pyruvate <=> Phosphoenolpyruvate. ATP + Pyruvate <=> ADP + Phosphoenolpyruvate (R00200, EC 2.7.1.40). Catalysed by pyruvate kinase: B689b_0774.
Pyruvate <=> Acetyl-CoA. Pyruvate + CoA + NAD+ <=> Acetyl-CoA + CO2 + NADH + H+ (R00209, EC 1.2.1.104). Catalysed by dihydrolipoyl dehydrogenase: B689b_0683.
L-Tyrosine <=> 3-(4-Hydroxyphenyl)pyruvate. L-Tyrosine + 2-Oxoglutarate <=> 3-(4-Hydroxyphenyl)pyruvate + L-Glutamate (R00734, EC 2.6.1.1, 2.6.1.9). Catalysed by aspartate aminotransferase: B689b_1759; histidinol-phosphate aminotransferase: B689b_1313; aspartate aminotransferase: B689b_1003.
